16bestgem Ectocarpus sp6 SP: zymosterol biosynthesis
Organism: Ectocarpus
4 reactions and 5 genes.

1. 4-methylsterol monooxygenase (RXN-13709)
   4α-methyl-zymosterol + 3 dioxygen + 6 a ferrocytochrome b5 + 5 H+ => 4α-carboxy-5α-cholesta-8,24-dien-3β-ol + 6 a ferricytochrome b5 + 4 H2O  (cytosol)
   Genes: (Ecto_sp6_S_contig24_7482_1) or (Ecto_sp6_S_contig24_7481_1)

2. Lanosterol,NADPH:oxygen oxidoreductase (14-methyl cleaving) (RXN3O-130)
   lanosterol + 3 dioxygen + 3 a reduced [NADPH-hemoprotein reductase] => H+ + 4,4-dimethyl-5-α-cholesta-8,14,24-trien-3-β-ol + formate + 3 an oxidized [NADPH-hemoprotein reductase] + 4 H2O  (cytosol)
   Genes: Ecto_sp6_S_contig41_12005_1

3. 14-demethyllanosterol Δ14 reductase (RXN66-306)
   4,4-dimethyl-5-α-cholesta-8,14,24-trien-3-β-ol + NADPH + H+ => 14-demethyllanosterol + NADP+  (cytosol)
   Genes: (Ecto_sp6_S_contig68_15728_1) or (Ecto_sp6_S_contig27_8155_1)

4. C-4 methylsterol oxidase (RXN-13712)
   14-demethyllanosterol + 3 dioxygen + 6 a ferrocytochrome b5 + 5 H+ => 4α-carboxy-4β-methyl-5α-cholesta-8,24-dien-3β-ol + 6 a ferricytochrome b5 + 4 H2O  (cytosol)
   Genes: (Ecto_sp6_S_contig24_7482_1) or (Ecto_sp6_S_contig24_7481_1)

Genes: Ecto_sp6_S_contig24_7482_1, Ecto_sp6_S_contig24_7481_1, Ecto_sp6_S_contig41_12005_1, Ecto_sp6_S_contig68_15728_1, Ecto_sp6_S_contig27_8155_1